A KEGG organism pathway
Organism: Gordonibacter pamelaeae (Prokaryotes > Bacteria > Actinomycetota > Gordonibacter)
Projected from a reference pathway through KEGG orthologs, so not all of it need apply to this organism.

[Reaction sequence 1]
1. UMP <=> UDP. ATP + UMP <=> ADP + UDP (R00158, EC 2.7.4.22). Catalysed by uridylate kinase: GPA_08030.
2. UDP <=> UTP. ATP + UDP <=> ADP + UTP (R00156, EC 2.7.4.6). Catalysed by nucleoside-diphosphate kinase: GPA_23150.
3. UTP => CTP. ATP + UTP + Ammonia <=> ADP + Orthophosphate + CTP (R00571, EC 6.3.4.2). Catalysed by CTP synthase: GPA_02130. Alternatively: ATP + UTP + L-Glutamine + H2O <=> ADP + Orthophosphate + CTP + L-Glutamate (R00573, EC 6.3.4.2). Catalysed by CTP synthase: GPA_02130.
4. CTP <=> CDP. ATP + CDP <=> ADP + CTP (R00570, EC 2.7.4.6). Catalysed by nucleoside-diphosphate kinase: GPA_23150.

[Reaction sequence 2]
1. IMP => N6-(1,2-Dicarboxyethyl)-AMP. GTP + IMP + L-Aspartate <=> GDP + Orthophosphate + N6-(1,2-Dicarboxyethyl)-AMP (R01135, EC 6.3.4.4). Catalysed by adenylosuccinate synthase: GPA_12460.
2. N6-(1,2-Dicarboxyethyl)-AMP => AMP. N6-(1,2-Dicarboxyethyl)-AMP <=> Fumarate + AMP (R01083, EC 4.3.2.2). Catalysed by adenylosuccinate lyase: GPA_11400.
3. AMP <=> ADP. ATP + AMP <=> 2 ADP (R00127, EC 2.7.4.3). Catalysed by adenylate kinase: GPA_21760.
4. ADP <=> ATP. ATP + NDP <=> ADP + Nucleoside triphosphate (R00331, EC 2.7.4.6). Catalysed by nucleoside-diphosphate kinase: GPA_23150.

[Reaction sequence 3 (genes listed for only part of it)]
1. ADP => dADP. Reaction R02017. No gene is listed for this step.
2. dADP <=> dATP. ATP + dADP <=> ADP + dATP (R01137, EC 2.7.4.6). Catalysed by nucleoside-diphosphate kinase: GPA_23150.
3. New starting compound: GDP => dGDP. Reaction R02019. No gene is listed for this step.
4. dGDP <=> dGTP. ATP + dGDP <=> ADP + dGTP (R01857, EC 2.7.4.6). Catalysed by nucleoside-diphosphate kinase: GPA_23150.
5. New starting compound: CDP => dCDP. Reaction R02024. No gene is listed for this step.
6. dCDP <=> dCTP. ATP + dCDP <=> ADP + dCTP (R02326, EC 2.7.4.6). Catalysed by nucleoside-diphosphate kinase: GPA_23150.
7. New starting compound: UDP <=> dUDP. Reaction R02018. No gene is listed for this step.
8. dUDP <=> dUTP. ATP + dUDP <=> ADP + dUTP (R02331, EC 2.7.4.6). Catalysed by nucleoside-diphosphate kinase: GPA_23150.

[Reaction sequence 4 (genes listed for only part of it)]
1. UDP <=> dUDP. Reaction R02018. No gene is listed for this step.
2. dUDP <=> dUTP. Reaction R02331 (GPA_23150), as in step 8 of reaction sequence 3.
3. dUTP => dUMP. dUTP + H2O <=> dUMP + Diphosphate (R02100, EC 3.6.1.23). Catalysed by dUTP diphosphatase: GPA_03760.
4. dUMP => dTMP. 5,10-Methylenetetrahydrofolate + dUMP + NADPH + H+ <=> Tetrahydrofolate + dTMP + NADP+ (R06613, EC 2.1.1.148). Catalysed by thymidylate synthase (FAD): GPA_31450.
5. dTMP => dTDP. Reaction R02094. No gene is listed for this step.
6. dTDP <=> dTTP. ATP + dTDP <=> ADP + dTTP (R02093, EC 2.7.4.6). Catalysed by nucleoside-diphosphate kinase: GPA_23150.

[Reaction sequence 5 (genes listed for only part of it)]
1. IMP => Xanthosine 5'-phosphate. Reaction R01130. No gene is listed for this step.
2. Xanthosine 5'-phosphate => GMP. ATP + Xanthosine 5'-phosphate + Ammonia <=> AMP + Diphosphate + GMP (R01230, EC 6.3.5.2). Catalysed by GMP synthase (glutamine-hydrolysing): GPA_31180. Alternatively: ATP + Xanthosine 5'-phosphate + L-Glutamine + H2O <=> AMP + Diphosphate + GMP + L-Glutamate (R01231, EC 6.3.5.2). Catalysed by GMP synthase (glutamine-hydrolysing): GPA_31180.
3. GMP <=> GDP. Reaction R00332. No gene is listed for this step.
4. GDP <=> GTP. ATP + GDP <=> ADP + GTP (R00330, EC 2.7.4.6). Catalysed by nucleoside-diphosphate kinase: GPA_23150.

[Reaction sequence 6 (genes listed for only part of it)]
1. GMP => Guanosine. GMP + H2O <=> Guanosine + Orthophosphate (R01227, EC 3.1.3.5). Catalysed by 5'-nucleotidase / UDP-sugar diphosphatase: GPA_27650.
2. Guanosine <=> Guanine. Guanosine + Orthophosphate <=> Guanine + alpha-D-Ribose 1-phosphate (R02147, EC 2.4.2.1). Catalysed by purine-nucleoside phosphorylase: GPA_02400.
3. Guanine => Xanthine. Reaction R01676. No gene is listed for this step.
4. Xanthine => Urate. Reaction R02103 or R02107. No gene is listed for this step.

[Further reactions]
* IMP => Inosine. IMP + H2O <=> Inosine + Orthophosphate (R01126, EC 3.1.3.5). Catalysed by 5'-nucleotidase / UDP-sugar diphosphatase: GPA_27650.
* AMP => Adenosine. AMP + H2O <=> Adenosine + Orthophosphate (R00183, EC 3.1.3.5). Catalysed by 5'-nucleotidase / UDP-sugar diphosphatase: GPA_27650.
* Inosine <=> Hypoxanthine. Inosine + Orthophosphate <=> Hypoxanthine + alpha-D-Ribose 1-phosphate (R01863, EC 2.4.2.1). Catalysed by purine-nucleoside phosphorylase: GPA_02400.
* dGTP => Deoxyguanosine. dGTP + H2O <=> Deoxyguanosine + Triphosphate (R01856, EC 3.1.5.1). Catalysed by dGTPase: GPA_05670, GPA_29010.
* dGMP => Deoxyguanosine. dGMP + H2O <=> Deoxyguanosine + Orthophosphate (R01968, EC 3.1.3.5). Catalysed by 5'-nucleotidase / UDP-sugar diphosphatase: GPA_27650.
* Deoxyguanosine <=> Guanine. Deoxyguanosine + Orthophosphate <=> Guanine + 2-Deoxy-D-ribose 1-phosphate (R01969, EC 2.4.2.1). Catalysed by purine-nucleoside phosphorylase: GPA_02400.
* Uracil => UMP. UMP + Diphosphate <=> Uracil + 5-Phospho-alpha-D-ribose 1-diphosphate (R00966, EC 2.4.2.9). Catalysed by uracil phosphoribosyltransferase: GPA_32670; pyrimidine operon attenuation protein / uracil phosphoribosyltransferase: GPA_33010.
* UMP => Uridine. UMP + H2O <=> Uridine + Orthophosphate (R00963, EC 3.1.3.5). Catalysed by 5'-nucleotidase / UDP-sugar diphosphatase: GPA_27650.
* CMP => Cytidine. CMP + H2O <=> Cytidine + Orthophosphate (R00511, EC 3.1.3.5). Catalysed by 5'-nucleotidase / UDP-sugar diphosphatase: GPA_27650.
* dCMP => dUMP. dCMP + H2O <=> dUMP + Ammonia (R01663, EC 3.5.4.12). Catalysed by dCMP deaminase: GPA_32660.
* dUMP => Deoxyuridine. dUMP + H2O <=> Deoxyuridine + Orthophosphate (R02102, EC 3.1.3.5). Catalysed by 5'-nucleotidase / UDP-sugar diphosphatase: GPA_27650.
* dCMP => Deoxycytidine. dCMP + H2O <=> Deoxycytidine + Orthophosphate (R01664, EC 3.1.3.5). Catalysed by 5'-nucleotidase / UDP-sugar diphosphatase: GPA_27650.
* dTMP => Thymidine. dTMP + H2O <=> Thymidine + Orthophosphate (R01569, EC 3.1.3.5). Catalysed by 5'-nucleotidase / UDP-sugar diphosphatase: GPA_27650.
* dTTP => dTMP. dTTP + H2O <=> dTMP + Diphosphate (R11323, EC 3.6.1.-). Catalysed by nucleoside triphosphate pyrophosphatase: GPA_15300.
* Adenosine <=> Adenine. Adenosine + Orthophosphate <=> Adenine + alpha-D-Ribose 1-phosphate (R01561, EC 2.4.2.1). Catalysed by purine-nucleoside phosphorylase: GPA_02400.
* Xanthosine 5'-phosphate => Xanthosine. Xanthosine 5'-phosphate + H2O <=> Xanthosine + Orthophosphate (R02719, EC 3.1.3.5). Catalysed by 5'-nucleotidase / UDP-sugar diphosphatase: GPA_27650.
* Xanthosine <=> Xanthine. Xanthosine + Orthophosphate <=> Xanthine + alpha-D-Ribose 1-phosphate (R02297, EC 2.4.2.1). Catalysed by purine-nucleoside phosphorylase: GPA_02400.
* ATP => dATP. ATP + Formate <=> dATP + CO2 + H2O (R11634, EC 1.1.98.6). Catalysed by ribonucleoside-triphosphate reductase (formate): GPA_09340, GPA_16880.
* GTP => dGTP. GTP + Formate <=> dGTP + CO2 + H2O (R11633, EC 1.1.98.6). Catalysed by ribonucleoside-triphosphate reductase (formate): GPA_09340, GPA_16880.
* UTP => UMP. UTP + H2O <=> UMP + Diphosphate (R00662, EC 3.6.1.-). Catalysed by nucleoside triphosphate pyrophosphatase: GPA_15300.
* UTP => dUTP. UTP + Formate <=> dUTP + CO2 + H2O (R11635, EC 1.1.98.6). Catalysed by ribonucleoside-triphosphate reductase (formate): GPA_09340, GPA_16880.
* CTP => CMP. CTP + H2O <=> CMP + Diphosphate (R00515, EC 3.6.1.-). Catalysed by nucleoside triphosphate pyrophosphatase: GPA_15300.
* CTP => dCTP. CTP + Formate <=> dCTP + CO2 + H2O (R11636, EC 1.1.98.6). Catalysed by ribonucleoside-triphosphate reductase (formate): GPA_09340, GPA_16880.
* dIDP <=> dITP. ATP + dIDP <=> ADP + dITP (R03530, EC 2.7.4.6). Catalysed by nucleoside-diphosphate kinase: GPA_23150.
* 2'-Deoxyinosine 5'-phosphate => Deoxyinosine. 2'-Deoxyinosine 5'-phosphate + H2O <=> Deoxyinosine + Orthophosphate (R12958, EC 3.1.3.5). Catalysed by 5'-nucleotidase / UDP-sugar diphosphatase: GPA_27650.
* Deoxyinosine <=> Hypoxanthine. Deoxyinosine + Orthophosphate <=> Hypoxanthine + 2-Deoxy-D-ribose 1-phosphate (R02748, EC 2.4.2.1). Catalysed by purine-nucleoside phosphorylase: GPA_02400.
* IDP <=> ITP. ATP + IDP <=> ADP + ITP (R00722, EC 2.7.4.6). Catalysed by nucleoside-diphosphate kinase: GPA_23150.
* dAMP <=> dADP. ATP + dAMP <=> ADP + dADP (R01547, EC 2.7.4.3). Catalysed by adenylate kinase: GPA_21760.
* dAMP => Deoxyadenosine. dAMP + H2O <=> Deoxyadenosine + Orthophosphate (R02088, EC 3.1.3.5). Catalysed by 5'-nucleotidase / UDP-sugar diphosphatase: GPA_27650.
* Deoxyadenosine <=> Adenine. Deoxyadenosine + Orthophosphate <=> Adenine + 2-Deoxy-D-ribose 1-phosphate (R02557, EC 2.4.2.1). Catalysed by purine-nucleoside phosphorylase: GPA_02400.

The pathway described above: Nucleotide metabolism - Gordonibacter pamelaeae
KEGG pathway gpa01232
Class: Pathway map

[Modules complete in this genome]
* Adenine ribonucleotide biosynthesis, IMP => ADP,ATP (M00049)
* Pyrimidine ribonucleotide biosynthesis, UMP => UDP/UTP,CDP/CTP (M00052)
